One subsystem of Path2Models BMID000000141398, a genome-scale metabolic model of Prevotella denticola (strain F0289): 23 reactions and 19 genes.
The model assigns no subsystems; reactions are grouped by the KEGG pathway of their KEGG reaction, so a group may be only a fragment of its pathway. Arrows are two-way because the pipeline did not curate directions.

1. dihydrofolate:NAD+ oxidoreductase, EC 1.5.1.3
   H(+) + NADH(2-) + folate <=> dihydrofolate(2-) + NAD(+)  (intracellular)
   Genes: HMPREF9137_1203
   KEGG R02235

2. 5,6,7,8-tetrahydrofolate:NAD+ oxidoreductase, EC 1.5.1.3
   H(+) + NADH(2-) + dihydrofolate(2-) <=> (6S)-5,6,7,8-tetrahydrofolate + NAD(+)  (intracellular)
   Genes: HMPREF9137_1203
   KEGG R00936

3. 5,6,7,8-tetrahydrofolate:NAD+ oxidoreductase, EC 1.5.1.3
   2 H(+) + 2 NADH(2-) + folate <=> (6S)-5,6,7,8-tetrahydrofolate + 2 NAD(+)  (intracellular)
   Genes: HMPREF9137_1203
   KEGG R00937

4. 5,6,7,8-tetrahydrofolate:NADP+ oxidoreductase, EC 1.5.1.3
   H(+) + dihydrofolate(2-) + NADPH <=> NADP(+) + (6S)-5,6,7,8-tetrahydrofolate  (intracellular)
   Genes: HMPREF9137_1203 or MetaCyc_GHQS_1426_MONOMER or MetaCyc_GHQS_1202_MONOMER
   KEGG R00939

5. dihydrofolate:NADP+ oxidoreductase, EC 1.5.1.3
   H(+) + NADPH + folate <=> dihydrofolate(2-) + NADP(+)  (intracellular)
   Genes: HMPREF9137_1203
   KEGG R02236

6. 7,8-dihydropteroate:L-glutamate ligase (ADP-forming), EC 6.3.2.12, 6.3.2.17
   H(+) + dihydrofolate(2-) + ADP + phosphate <=> ATP + L-glutamate + 7,8-dihydropteroate  (intracellular)
   Genes: HMPREF9137_1865 or MetaCyc_GHQS_1863_MONOMER
   KEGG R02237

7. 2-amino-4-hydroxy-6-hydroxymethyl-7,8-dihydropteridine-diphosphate:4-aminobenzoate 2-amino-4-hydroxydihydropteridine-6-methenyltransferase, EC 2.5.1.15
   2-Amino-4-hydroxy-6-hydroxymethyl-7,8-dihydropteridine diphosphate + 4-aminobenzoate <=> diphosphate(3-) + 7,8-dihydropteroate  (intracellular)
   Genes: HMPREF9137_0315 or MetaCyc_GHQS_315_MONOMER
   KEGG R03067

8. 2-amino-4-hydroxy-6-hydroxymethyl-7,8-dihydropteridine:4-aminobenzoate 2-amino-4-hydroxydihydropteridine-6-methenyltransferase, EC 2.5.1.15
   H2O + 7,8-dihydropteroate <=> 4-aminobenzoate + 2-amino-6-(hydroxymethyl)-7,8-dihydropteridin-4-ol  (intracellular)
   Genes: HMPREF9137_0315
   KEGG R03066

9. ATP:2-amino-4-hydroxy-6-hydroxymethyl-7,8-dihydropteridine 6'-pyrophosphotransferase, EC 2.7.6.3
   H(+) + 2-Amino-4-hydroxy-6-hydroxymethyl-7,8-dihydropteridine diphosphate + AMP <=> ATP + 2-amino-6-(hydroxymethyl)-7,8-dihydropteridin-4-ol  (intracellular)
   Genes: HMPREF9137_1082 or HMPREF9137_1393 or MetaCyc_GHQS_1392_MONOMER or MetaCyc_GHQS_1082_MONOMER
   KEGG R03503

10. 2-amino-4-hydroxy-6-(D-erythro-1,2,3-trihydroxypropyl)-7,8-dihydropteridine glycolaldehyde-lyase, EC 4.1.2.25
   7,8-dihydroneopterin <=> glycolaldehyde + 2-amino-6-(hydroxymethyl)-7,8-dihydropteridin-4-ol  (intracellular)
   Genes: MetaCyc_GHQS_2493_MONOMER
   KEGG R03504

11. 4-amino-4-deoxychorismate pyruvate-lyase, EC 4.1.3.38
   H(+) + pyruvate + 4-aminobenzoate <=> 4-amino-4-deoxychorismate(1-)  (intracellular)
   Genes: HMPREF9137_0482
   KEGG R05553

12. chorismate:L-glutamine aminotransferase, EC 2.6.1.85
   chorismate(2-) + L-glutamine zwitterion <=> 4-amino-4-deoxychorismate(1-) + L-glutamate  (intracellular)
   Genes: HMPREF9137_0481 or MetaCyc_GHQS_481_MONOMER
   KEGG R01716

13. Tetrahydrofolyl-[Glu](n):L-glutamate gamma-ligase (ADP-forming), EC 6.3.2.17
   Tetrahydrofolyl-[Glu](n) + ATP + L-glutamate <=> Tetrahydrofolyl-[Glu](n) + ADP + phosphate  (intracellular)
   Genes: HMPREF9137_1865
   KEGG R04241

14. Tetrahydrofolate:L-glutamate gamma-ligase (ADP-forming), EC 6.3.2.17
   ATP + (6S)-5,6,7,8-tetrahydrofolate + L-glutamate <=> a tetrahydrofolate-glutamate + ADP + phosphate  (intracellular)
   Genes: HMPREF9137_1865
   KEGG R00942

15. R04638, EC 3.6.1.-, 3.6.1.n4
   H2O + 7,8-dihydroneopterin 3'-triphosphate(4-) <=> H(+) + diphosphate(3-) + 7,8-dihydroneopterin 3'-phosphate(2-)  (intracellular)
   KEGG R04638

16. R04621, EC 3.6.1.-
   phosphate + 7,8-dihydroneopterin <=> 7,8-dihydroneopterin 3'-phosphate(2-) + H2O  (intracellular)
   KEGG R04621

17. 5,6,7,8-tetrahydrofolate:NADP+ oxidoreductase, EC 1.5.1.3
   2 H(+) + 2 NADPH + folate <=> 2 NADP(+) + (6S)-5,6,7,8-tetrahydrofolate  (intracellular)
   Genes: HMPREF9137_1203
   KEGG R00940

18. 7-aminomethyl-7-carbaguanine:NADP+ oxidoreductase, EC 1.7.1.13
   3 H(+) + 7-cyano-7-deazaguanine + 2 NADPH <=> 7-ammoniomethyl-7-deazaguanine + 2 NADP(+)  (intracellular)
   Genes: HMPREF9137_1651 or MetaCyc_GHQS_1649_MONOMER
   KEGG R07605

19. 2-Amino-4-hydroxy-6-(erythro-1,2,3-trihydroxypropyl) dihydropteridine triphosphate hydrolase, EC 3.5.4.16
   H(+) + H2O + 7,8-dihydroneopterin 3'-triphosphate(4-) <=> 2,5-Diamino-6-(5'-triphosphoryl-3',4'-trihydroxy-2'-oxopentyl)- amino-4-oxopyrimidine  (intracellular)
   Genes: HMPREF9137_1057
   KEGG R04639

20. 2,5-Diaminopyrimidine nucleoside triphosphate mutase, EC 3.5.4.16
   H(+) + triaminopyrimidine triphosphate <=> 2,5-Diamino-6-(5'-triphosphoryl-3',4'-trihydroxy-2'-oxopentyl)- amino-4-oxopyrimidine  (intracellular)
   Genes: HMPREF9137_1057
   KEGG R05048

21. GTP 8,9-hydrolase, EC 3.5.4.16
   H(+) + H2O + GTP <=> Formamidopyrimidine nucleoside triphosphate  (intracellular)
   Genes: HMPREF9137_1057
   KEGG R00428

22. formamidopyrimidine nucleoside triphosphate amidohydrolase, EC 3.5.4.16
   H2O + Formamidopyrimidine nucleoside triphosphate <=> 2 H(+) + formate + triaminopyrimidine triphosphate  (intracellular)
   Genes: HMPREF9137_1057
   KEGG R05046

23. 7-carboxy-7-carbaguanine:ammonia ligase (ADP-forming), EC 6.3.4.20
   H(+) + H2O + 7-cyano-7-deazaguanine + ADP + phosphate <=> NH4(+) + ATP + 7-carboxy-7-deazaguanine  (intracellular)
   Genes: HMPREF9137_0109
   KEGG R09978

Genes: HMPREF9137_1203, MetaCyc_GHQS_1426_MONOMER, MetaCyc_GHQS_1202_MONOMER, HMPREF9137_0481, MetaCyc_GHQS_481_MONOMER, HMPREF9137_0482, HMPREF9137_1865, MetaCyc_GHQS_1863_MONOMER, HMPREF9137_0315, MetaCyc_GHQS_315_MONOMER, HMPREF9137_1082, HMPREF9137_1393, MetaCyc_GHQS_1392_MONOMER, MetaCyc_GHQS_1082_MONOMER, HMPREF9137_1057, HMPREF9137_0109, HMPREF9137_1651, MetaCyc_GHQS_1649_MONOMER, MetaCyc_GHQS_2493_MONOMER

Subsystem: Folate biosynthesis